A KEGG organism pathway
Organism: Methanosarcina barkeri 227 (Prokaryotes > Archaea > Methanobacteriota > Methanosarcina) (part 4 of 5)
Projected from a reference pathway through KEGG orthologs, so not all of it need apply to this organism.

[Reaction sequence 63 (genes listed for only part of it)]
2. UDP-N-acetyl-2-amino-2-deoxy-D-glucuronate <=> UDP-N-acetyl-D-galactosaminuronic acid (R08706, EC 5.1.3.45). Catalysed by UDP-N-acetylglucosamine/UDP-N-acetyl-alpha-D-glucosaminouronate 4-epimerase: MSBR2_1609.
3. From the substrate of step 1: UDP-N-acetyl-alpha-D-glucosamine <=> UDP-N-acetyl-D-galactosamine (R00418, EC 5.1.3.7). Catalysed by UDP-N-acetylglucosamine/UDP-N-acetyl-alpha-D-glucosaminouronate 4-epimerase: MSBR2_1609.
4. UDP-N-acetyl-D-galactosamine <=> UDP-N-acetyl-D-galactosaminuronic acid. Reaction R06894. No gene is listed for this step.

[Further reactions]
  Acetoacetyl-[acp] <=> (3R)-3-Hydroxybutanoyl-[acyl-carrier protein]. (3R)-3-Hydroxybutanoyl-[acyl-carrier protein] + NADP+ <=> Acetoacetyl-[acp] + NADPH + H+ (R04533, EC 1.1.1.100). Catalysed by 3-oxoacyl-[acyl-carrier protein] reductase: MSBR2_0301, MSBR2_0302.
  3-Oxohexanoyl-[acp] <=> (3R)-3-Hydroxyhexanoyl-[acyl-carrier protein]. (3R)-3-Hydroxyhexanoyl-[acyl-carrier protein] + NADP+ <=> 3-Oxohexanoyl-[acp] + NADPH + H+ (R04953, EC 1.1.1.100). Catalysed by 3-oxoacyl-[acyl-carrier protein] reductase: MSBR2_0301, MSBR2_0302.
  3-Oxooctanoyl-[acp] <=> (3R)-3-Hydroxyoctanoyl-[acyl-carrier protein]. (3R)-3-Hydroxyoctanoyl-[acyl-carrier protein] + NADP+ <=> 3-Oxooctanoyl-[acp] + NADPH + H+ (R04536, EC 1.1.1.100). Catalysed by 3-oxoacyl-[acyl-carrier protein] reductase: MSBR2_0301, MSBR2_0302.
  3-Oxodecanoyl-[acp] <=> (3R)-3-Hydroxydecanoyl-[acyl-carrier protein]. (3R)-3-Hydroxydecanoyl-[acyl-carrier protein] + NADP+ <=> 3-Oxodecanoyl-[acp] + NADPH (R04534, EC 1.1.1.100). Catalysed by 3-oxoacyl-[acyl-carrier protein] reductase: MSBR2_0301, MSBR2_0302.
  3-Oxododecanoyl-[acp] <=> (3R)-3-Hydroxydodecanoyl-[acyl-carrier protein]. (3R)-3-Hydroxydodecanoyl-[acyl-carrier protein] + NADP+ <=> 3-Oxododecanoyl-[acp] + NADPH + H+ (R04964, EC 1.1.1.100). Catalysed by 3-oxoacyl-[acyl-carrier protein] reductase: MSBR2_0301, MSBR2_0302.
  3-Oxotetradecanoyl-[acp] <=> (3R)-3-Hydroxytetradecanoyl-[acyl-carrier protein]. (3R)-3-Hydroxytetradecanoyl-[acyl-carrier protein] + NADP+ <=> 3-Oxotetradecanoyl-[acp] + NADPH + H+ (R04566, EC 1.1.1.100). Catalysed by 3-oxoacyl-[acyl-carrier protein] reductase: MSBR2_0301, MSBR2_0302.
  3-Oxohexadecanoyl-[acp] <=> (3R)-3-Hydroxypalmitoyl-[acyl-carrier protein]. (3R)-3-Hydroxypalmitoyl-[acyl-carrier protein] + NADP+ <=> 3-Oxohexadecanoyl-[acp] + NADPH + H+ (R04543, EC 1.1.1.100). Catalysed by 3-oxoacyl-[acyl-carrier protein] reductase: MSBR2_0301, MSBR2_0302.
  3-Oxohexanoyl-CoA <=> Butanoyl-CoA + Acetyl-CoA. Acetyl-CoA + Butanoyl-CoA <=> CoA + 3-Oxohexanoyl-CoA (R01177, EC 2.3.1.9). Catalysed by acetyl-CoA C-acetyltransferase: MSBR2_3075.
  2-Oxoglutarate <=> L-Glutamate. L-Glutamate + NADP+ + H2O <=> 2-Oxoglutarate + Ammonia + NADPH + H+ (R00248, EC 1.4.1.13, 1.4.1.3). Catalysed by glutamate dehydrogenase (NAD(P)+): MSBR2_0608, MSBR2_1477; glutamate synthase (NADPH) small chain: MSBR2_2687.
  7,8-Dihydroneopterin 3'-triphosphate <=> 7,8-Dihydroneopterin. 7,8-Dihydroneopterin 3'-triphosphate + 3 H2O <=> 7,8-Dihydroneopterin + 3 Orthophosphate (R04620, EC 3.1.3.1). Catalysed by alkaline phosphatase: MSBR2_1099.
  7,8-Dihydroneopterin <=> 6-(Hydroxymethyl)-7,8-dihydropterin. 7,8-Dihydroneopterin <=> Glycolaldehyde + 6-(Hydroxymethyl)-7,8-dihydropterin (R03504, EC 4.1.2.25). Catalysed by dihydroneopterin aldolase: MSBR2_2258.
  6-(Hydroxymethyl)-7,8-dihydropterin <=> 6-Hydroxymethyl-7,8-dihydropterin diphosphate. ATP + 6-(Hydroxymethyl)-7,8-dihydropterin <=> AMP + 6-Hydroxymethyl-7,8-dihydropterin diphosphate (R03503, EC 2.7.6.3). Catalysed by 2-amino-4-hydroxy-6-hydroxymethyldihydropteridine diphosphokinase: MSBR2_1420.
  6-(Hydroxymethyl)-7,8-dihydropterin <=> Dihydropteroate. 6-(Hydroxymethyl)-7,8-dihydropterin + 4-Aminobenzoate <=> Dihydropteroate + H2O (R03066, EC 2.5.1.15). Catalysed by dihydropteroate synthase: MSBR2_1133.
  6-Hydroxymethyl-7,8-dihydropterin diphosphate <=> Dihydropteroate. 6-Hydroxymethyl-7,8-dihydropterin diphosphate + 4-Aminobenzoate <=> Diphosphate + Dihydropteroate (R03067, EC 2.5.1.15). Catalysed by dihydropteroate synthase: MSBR2_1133.
  L-Methionine <=> S-Adenosyl-L-methionine. Orthophosphate + Diphosphate + S-Adenosyl-L-methionine <=> ATP + L-Methionine + H2O (R00177, EC 2.5.1.6). Catalysed by S-adenosylmethionine synthetase: MSBR2_1576, MSBR2_2137.
  S-Methyl-5-thio-D-ribose 1-phosphate <=> S-Methyl-5-thio-D-ribulose 1-phosphate (R04420, EC 5.3.1.23). Catalysed by methylthioribose-1-phosphate isomerase: MSBR2_3414.
  5-Oxopentanoate <=> Glutarate. 5-Oxopentanoate + NAD+ + H2O <=> Glutarate + NADH + H+ (R02401, EC 1.2.1.20). Catalysed by succinate-semialdehyde dehydrogenase / glutarate-semialdehyde dehydrogenase: MSBR2_0729, MSBR2_2811.
  alpha-D-Glucose 6-phosphate <=> beta-D-Glucose 6-phosphate (R02739, EC 5.3.1.9). Catalysed by glucose-6-phosphate isomerase, archaeal: MSBR2_2904.
  L-Glutamate <=> L-Glutamyl-tRNA(Glu). tRNA(Glu) + L-Glutamate + ATP <=> L-Glutamyl-tRNA(Glu) + Diphosphate + AMP (R05578, EC 6.1.1.17). Catalysed by glutamyl-tRNA synthetase: MSBR2_1959.
  2-Phosphoglycolate <=> Glycolate. 2-Phosphoglycolate + H2O <=> Glycolate + Orthophosphate (R01334, EC 3.1.3.18). Catalysed by phosphoglycolate phosphatase: MSBR2_0925; phosphoglycolate phosphatase: MSBR2_0454.
  Glycolate + Oxygen <=> Glyoxylate + Hydrogen peroxide (R00475, EC 1.1.3.15). Catalysed by glycolate dehydrogenase FAD-linked subunit: MSBR2_0045.
  3-Ketoglutaryl-[acp] methyl ester <=> 3-Hydroxyglutaryl-[acp] methyl ester. 3-Ketoglutaryl-[acp] methyl ester + NADPH + H+ <=> 3-Hydroxyglutaryl-[acp] methyl ester + NADP+ (R10116, EC 1.1.1.100). Catalysed by 3-oxoacyl-[acyl-carrier protein] reductase: MSBR2_0301, MSBR2_0302.
  3-Ketopimeloyl-[acp] methyl ester <=> 3-Hydroxypimeloyl-[acp] methyl ester. 3-Ketopimeloyl-[acp] methyl ester + NADPH + H+ <=> 3-Hydroxypimeloyl-[acp] methyl ester + NADP+ (R10120, EC 1.1.1.100). Catalysed by 3-oxoacyl-[acyl-carrier protein] reductase: MSBR2_0301, MSBR2_0302.
  Adenylyl-[sulfur-carrier protein] <=> Thiocarboxy-[sulfur-carrier protein]. [Enzyme]-S-sulfanylcysteine + Adenylyl-[sulfur-carrier protein] + Reduced acceptor <=> AMP + Thiocarboxy-[sulfur-carrier protein] + [Enzyme]-cysteine + Acceptor (R07461, EC 2.8.1.4). Catalysed by tRNA uracil 4-sulfurtransferase: MSBR2_0311.
  4-Hydroxy-3-polyprenylbenzoate <=> 2-Polyprenylphenol. 2-Polyprenylphenol + CO2 <=> 4-Hydroxy-3-polyprenylbenzoate (R04985, EC 4.1.1.98). Catalysed by flavin prenyltransferase: MSBR2_1842.
  UDP-glucose <=> UDP-glucuronate. UDP-glucose + H2O + 2 NAD+ <=> UDP-glucuronate + 2 NADH + 2 H+ (R00286, EC 1.1.1.22). Catalysed by UDPglucose 6-dehydrogenase: MSBR2_3327.
  N-Succinyl-2-L-amino-6-oxoheptanedioate <=> N-Succinyl-LL-2,6-diaminoheptanedioate. N-Succinyl-LL-2,6-diaminoheptanedioate + 2-Oxoglutarate <=> N-Succinyl-2-L-amino-6-oxoheptanedioate + L-Glutamate (R04475, EC 2.6.1.17). Catalysed by acetylornithine/N-succinyldiaminopimelate aminotransferase: MSBR2_0538, MSBR2_2256.
  Phenylacetic acid <=> Phenylacetyl-CoA. ATP + Phenylacetic acid + CoA <=> AMP + Diphosphate + Phenylacetyl-CoA (R02539, EC 6.2.1.30). Catalysed by phenylacetate-CoA ligase: MSBR2_0402, MSBR2_0703, MSBR2_2706.
  3,4-Dihydroxy-L-phenylalanine <=> 4,5-seco-Dopa. 3,4-Dihydroxy-L-phenylalanine + Oxygen <=> 4,5-seco-Dopa (R08836, EC 1.13.11.-). Catalysed by 4,5-DOPA dioxygenase extradiol: MSBR2_0083.
  L-Formylkynurenine <=> L-Kynurenine. L-Formylkynurenine + H2O <=> Formate + L-Kynurenine (R01959, EC 3.5.1.9). Catalysed by arylformamidase: MSBR2_2661.
  (Z)-But-2-ene-1,2,3-tricarboxylate <=> (2S,3R)-3-Hydroxybutane-1,2,3-tricarboxylate. (2S,3R)-3-Hydroxybutane-1,2,3-tricarboxylate <=> (Z)-But-2-ene-1,2,3-tricarboxylate + H2O (R04425, EC 4.2.1.99). Catalysed by aconitate hydratase A / 2-methylisocitrate dehydratase: MSBR2_2048.
  L-Leucine <=> 4-Methyl-2-oxopentanoate. L-Leucine + 2-Oxoglutarate <=> 4-Methyl-2-oxopentanoate + L-Glutamate (R01090, EC 2.6.1.42). Catalysed by branched-chain amino acid aminotransferase: MSBR2_3100.
  Oxaloacetate <=> L-Aspartate. L-Aspartate + 2-Oxoglutarate <=> Oxaloacetate + L-Glutamate (R00355, EC 2.6.1.1). Catalysed by aspartate aminotransferase: MSBR2_1305, MSBR2_2390.
  Indoleglycerol phosphate <=> Indole. Indoleglycerol phosphate <=> Indole + D-Glyceraldehyde 3-phosphate (R02340, EC 4.2.1.20). Catalysed by tryptophan synthase alpha chain: MSBR2_0461; tryptophan synthase beta chain: MSBR2_0460; tryptophan synthase beta chain: MSBR2_1129.
  Nitrogen <=> Ammonia. 16 ATP + Nitrogen + 8 Reduced ferredoxin + 8 H+ + 16 H2O <=> 16 Orthophosphate + 16 ADP + 8 Oxidized ferredoxin + 2 Ammonia + Hydrogen (R05185, EC 1.18.6.1). Catalysed by nitrogenase molybdenum-iron protein alpha chain: MSBR2_2746; nitrogenase iron protein NifH: MSBR2_0221, MSBR2_2743; nitrogenase molybdenum-iron protein beta chain: MSBR2_2747.
  Nitrogen <=> Ammonia. 12 Reduced ferredoxin + 12 H+ + Nitrogen + 40 ATP + 40 H2O <=> 12 Oxidized ferredoxin + 3 Hydrogen + 2 Ammonia + 40 ADP + 40 Orthophosphate (R12084, EC 1.18.6.2). Catalysed by vanadium-dependent nitrogenase alpha chain: MSBR2_1062; vanadium-dependent nitrogenase beta chain: MSBR2_1060; vanadium nitrogenase delta subunit: MSBR2_1061; vanadium nitrogenase iron protein: MSBR2_1065.
  7,8-Dihydroneopterin 3'-triphosphate <=> 6-Carboxy-5,6,7,8-tetrahydropterin. 7,8-Dihydroneopterin 3'-triphosphate + H2O <=> 6-Carboxy-5,6,7,8-tetrahydropterin + Acetaldehyde + Triphosphate (R09959, EC 4.1.2.50). Catalysed by 6-pyruvoyltetrahydropterin/6-carboxytetrahydropterin synthase: MSBR2_2780.
  6-Carboxy-5,6,7,8-tetrahydropterin <=> 7-Carboxy-7-carbaguanine. 6-Carboxy-5,6,7,8-tetrahydropterin <=> 7-Carboxy-7-carbaguanine + Ammonia (R10002, EC 4.3.99.3). Catalysed by 7-carboxy-7-deazaguanine synthase: MSBR2_2779.
  7-Carboxy-7-carbaguanine <=> 7-Cyano-7-carbaguanine. 2 ATP + Ammonia + 7-Carboxy-7-carbaguanine <=> 2 AMP + 2 Diphosphate + 7-Cyano-7-carbaguanine (R09978, EC 6.3.4.20). Catalysed by 7-cyano-7-deazaguanine synthase: MSBR2_2777.
  5,10-Methylenetetrahydrofolate <=> 5-Methyltetrahydrofolate. 5-Methyltetrahydrofolate + NAD+ <=> 5,10-Methylenetetrahydrofolate + NADH + H+ (R07168, EC 1.5.1.54). Catalysed by methylenetetrahydrofolate reductase (NADH): MSBR2_1135.
  Tetrahydrofolate + Acetyl-CoA <=> CO + 5-Methyltetrahydrofolate. Tetrahydrofolate + Acetyl-CoA <=> 5-Methyltetrahydrofolate + CoA + CO (R10243, EC 2.1.1.258, 2.3.1.169). Catalysed by acetyl-CoA decarbonylase/synthase, CODH/ACS complex subunit delta: MSBR2_1755, MSBR2_2717; acetyl-CoA decarbonylase/synthase, CODH/ACS complex subunit gamma: MSBR2_1756, MSBR2_2718.
  2-Oxo-3-hydroxy-4-phosphobutanoate <=> O-Phospho-4-hydroxy-L-threonine. O-Phospho-4-hydroxy-L-threonine + 2-Oxoglutarate <=> 2-Oxo-3-hydroxy-4-phosphobutanoate + L-Glutamate (R05085, EC 2.6.1.52). Catalysed by phosphoserine aminotransferase: MSBR2_0511.
  Fumarate <=> Succinate. Fumarate + Coenzyme M + Coenzyme B <=> Succinate + Coenzyme M 7-mercaptoheptanoylthreonine-phosphate heterodisulfide (R10660, EC 1.3.4.1). Catalysed by fumarate reductase (CoM/CoB) subunit B: MSBR2_0046.
  IMP <=> Inosine. IMP + H2O <=> Inosine + Orthophosphate (R01126, EC 3.1.3.5). Catalysed by 5'-nucleotidase: MSBR2_0491; 5'/3'-nucleotidase: MSBR2_3387.
  AMP <=> Adenosine. AMP + H2O <=> Adenosine + Orthophosphate (R00183, EC 3.1.3.5). Catalysed by 5'-nucleotidase: MSBR2_0491; 5'/3'-nucleotidase: MSBR2_3387.
  Thiamin monophosphate <=> Thiamine. Thiamin monophosphate + H2O <=> Thiamine + Orthophosphate (R02135, EC 3.1.3.1, 3.1.3.100). Catalysed by alkaline phosphatase: MSBR2_1099; ribosome biogenesis GTPase / thiamine phosphate phosphatase: MSBR2_1036.
  7,8-Dihydroneopterin 3'-triphosphate <=> 6-Pyruvoyltetrahydropterin. 7,8-Dihydroneopterin 3'-triphosphate <=> 6-Pyruvoyltetrahydropterin + Triphosphate (R04286, EC 4.2.3.12). Catalysed by 6-pyruvoyltetrahydropterin/6-carboxytetrahydropterin synthase: MSBR2_2780.
  Ammonia <=> L-Glutamine. ATP + L-Glutamate + Ammonia <=> ADP + Orthophosphate + L-Glutamine (R00253, EC 6.3.1.2). Catalysed by glutamine synthetase: MSBR2_0153, MSBR2_3191.
  (2R)-3-Sulfolactate <=> 3-Sulfopyruvate. (2R)-3-Sulfolactate + NAD+ <=> 3-Sulfopyruvate + NADH + H+ (R07136, EC 1.1.1.37). Catalysed by malate dehydrogenase: MSBR2_2906.
  3-Sulfopyruvate <=> Sulfoacetaldehyde. 3-Sulfopyruvate <=> Sulfoacetaldehyde + CO2 (R05774, EC 4.1.1.79). Catalysed by sulfopyruvate decarboxylase: MSBR2_0112.
  Sulfoacetaldehyde <=> Coenzyme M. [Protein]-S-sulfanyl-L-cysteine + Sulfoacetaldehyde + 4 Reduced ferredoxin + 4 H+ <=> [Protein]-L-cysteine + Coenzyme M + 4 Oxidized ferredoxin (R09153, EC 2.8.1.17). Catalysed by sulfoacetaldehyde sulfurtransferase: MSBR2_0113.
  D-Glyceraldehyde <=> D-Glycerate. D-Glyceraldehyde + H2O + Oxidized ferredoxin <=> D-Glycerate + H+ + Reduced ferredoxin (R08571, EC 1.2.7.5). Catalysed by aldehyde:ferredoxin oxidoreductase: MSBR2_0966, MSBR2_3225.
  L-Aspartate <=> beta-Alanine. L-Aspartate <=> beta-Alanine + CO2 (R00489, EC 4.1.1.11, 4.1.1.15). Catalysed by glutamate decarboxylase: MSBR2_1078; tyrosine decarboxylase / aspartate 1-decarboxylase: MSBR2_3469.
  O-Phospho-L-homoserine <=> L-Threonine. O-Phospho-L-homoserine + H2O <=> L-Threonine + Orthophosphate (R01466, EC 4.2.3.1). Catalysed by threonine synthase: MSBR2_2421.
  UDP-2,3-diacetamido-2,3-dideoxy-alpha-D-glucuronate <=> UDP-2,3-diacetamido-2,3-dideoxy-alpha-D-mannuronate (R09600, EC 5.1.3.23). Catalysed by UDP-GlcNAc3NAcA epimerase: MSBR2_0018.
  1D-myo-Inositol 3-phosphate <=> myo-Inositol. 1D-myo-Inositol 3-phosphate + H2O <=> myo-Inositol + Orthophosphate (R01187, EC 3.1.3.25). Catalysed by myo-inositol-1(or 4)-monophosphatase: MSBR2_0168.
  3'-Phosphoadenylyl sulfate <=> Sulfite. Thioredoxin + 3'-Phosphoadenylyl sulfate <=> Thioredoxin disulfide + Sulfite + Adenosine 3',5'-bisphosphate (R02021, EC 1.8.4.8). Catalysed by phosphoadenosine phosphosulfate reductase: MSBR2_0612, MSBR2_3083.
  Sulfite <=> Hydrogen sulfide. Hydrogen sulfide + 3 NADP+ + 3 H2O <=> Sulfite + 3 NADPH + 3 H+ (R00858, EC 1.8.1.2). Catalysed by anaerobic sulfite reductase subunit C: MSBR2_0323.
  (S)-1-Pyrroline-5-carboxylate <=> L-Proline. L-Proline + NAD+ <=> (S)-1-Pyrroline-5-carboxylate + NADH + H+ (R01248, EC 1.5.1.2). Catalysed by pyrroline-5-carboxylate reductase: MSBR2_3009.
  Methanol <=> 2-(Methylthio)ethanesulfonate. Methanol + Coenzyme M <=> 2-(Methylthio)ethanesulfonate + H2O (R09098, EC 2.1.1.246, 2.1.1.90). Catalysed by methanol---5-hydroxybenzimidazolylcobamide Co-methyltransferase: MSBR2_2078, MSBR2_2319, MSBR2_3275; [methyl-Co(III) methanol/glycine betaine-specific corrinoid protein]:coenzyme M methyltransferase: MSBR2_2320, MSBR2_2952, MSBR2_3267; methanol corrinoid protein: MSBR2_2077, MSBR2_2318, MSBR2_3274.
  Phosphatidylserine <=> Phosphatidylethanolamine. Phosphatidylserine <=> Phosphatidylethanolamine + CO2 (R02055, EC 4.1.1.65). Catalysed by phosphatidylserine decarboxylase: MSBR2_2260.
  L-Arogenate <=> L-Phenylalanine. L-Arogenate <=> L-Phenylalanine + H2O + CO2 (R00691, EC 4.2.1.51). Catalysed by prephenate dehydratase: MSBR2_1642.
  L-Ornithine <=> Putrescine. L-Ornithine <=> Putrescine + CO2 (R00670, EC 4.1.1.17). Catalysed by ornithine decarboxylase: MSBR2_0150.
  Betaine aldehyde <=> Betaine. Betaine aldehyde + NAD+ + H2O <=> Betaine + NADH + 2 H+ (R02565, EC 1.2.1.8). Catalysed by betaine-aldehyde dehydrogenase: MSBR2_3030.
  Betaine aldehyde <=> Betaine. Betaine aldehyde + NADP+ + H2O <=> Betaine + NADPH + 2 H+ (R02566, EC 1.2.1.8). Catalysed by betaine-aldehyde dehydrogenase: MSBR2_3030.
  UDP-N-acetyl-D-mannosamine <=> UDP-N-acetyl-D-mannosaminouronate. UDP-N-acetyl-D-mannosamine + 2 NAD+ + H2O <=> UDP-N-acetyl-D-mannosaminouronate + 2 NADH + 2 H+ (R03317, EC 1.1.1.336). Catalysed by UDP-N-acetyl-D-mannosaminuronic acid dehydrogenase: MSBR2_3373.
  D-Ribose 5-phosphate <=> 5-Phospho-alpha-D-ribose 1-diphosphate. ATP + D-Ribose 5-phosphate <=> AMP + 5-Phospho-alpha-D-ribose 1-diphosphate (R01049, EC 2.7.6.1). Catalysed by ribose-phosphate pyrophosphokinase: MSBR2_1823.
  ADP + Orthophosphate <=> ATP + H2O. ATP + H2O <=> ADP + Orthophosphate (R00086, EC 3.6.1.15). Catalysed by nucleoside-triphosphatase: MSBR2_0874.
  D-Ribose 5-phosphate + D-Glyceraldehyde 3-phosphate + L-Glutamine <=> Pyridoxal phosphate. D-Ribose 5-phosphate + D-Glyceraldehyde 3-phosphate + L-Glutamine <=> Pyridoxal phosphate + L-Glutamate + 3 H2O + Orthophosphate (R10089, EC 4.3.3.6). Catalysed by pyridoxal 5'-phosphate synthase pdxS subunit: MSBR2_0869; pyridoxal 5'-phosphate synthase pdxT subunit: MSBR2_0870.
  3-Oxostearoyl-[acp] <=> (3R)-3-Hydroxyoctadecanoyl-[acyl-carrier protein]. 3-Oxostearoyl-[acp] + NADPH + H+ <=> (3R)-3-Hydroxyoctadecanoyl-[acyl-carrier protein] + NADP+ (R07763, EC 1.1.1.100). Catalysed by 3-oxoacyl-[acyl-carrier protein] reductase: MSBR2_0301, MSBR2_0302.
  CoA <=> Acyl-carrier protein. CoA + Apo-[acyl-carrier protein] <=> Adenosine 3',5'-bisphosphate + Acyl-carrier protein (R01625, EC 2.7.8.-). Catalysed by 4'-phosphopantetheinyl transferase: MSBR2_2646.
  3-Oxopropanoate <=> beta-Alanine. beta-Alanine + 2-Oxoglutarate <=> 3-Oxopropanoate + L-Glutamate (R00908, EC 2.6.1.19). Catalysed by 4-aminobutyrate aminotransferase: MSBR2_1173.
  Propanoyl-CoA <=> Propanoyl phosphate. Propanoyl-CoA + Orthophosphate <=> Propanoyl phosphate + CoA (R00921, EC 2.3.1.8). Catalysed by phosphate acetyltransferase: MSBR2_2503.
  L-Glutamate <=> L-Glutamine. L-Glutamine + H2O <=> L-Glutamate + Ammonia (R00256, EC 3.5.1.2, 6.3.5.5). Catalysed by carbamoyl-phosphate synthase large subunit: MSBR2_1185; carbamoyl-phosphate synthase small subunit: MSBR2_1184; phosphoribosylformylglycinamidine synthase subunit PurQ / glutaminase: MSBR2_1071.
  2-Oxoglutarate <=> L-Glutamate. 2 L-Glutamate + NADP+ <=> L-Glutamine + 2-Oxoglutarate + NADPH + H+ (R00114, EC 1.4.1.13). Catalysed by glutamate synthase (NADPH) small chain: MSBR2_2687.
  2-Oxoglutarate <=> L-Glutamate. L-Glutamate + NAD+ + H2O <=> 2-Oxoglutarate + Ammonia + NADH + H+ (R00243, EC 1.4.1.3). Catalysed by glutamate dehydrogenase (NAD(P)+): MSBR2_0608, MSBR2_1477.
  (4R)-4-Hydroxy-2-oxoglutarate <=> L-erythro-4-Hydroxyglutamate. L-erythro-4-Hydroxyglutamate + 2-Oxoglutarate <=> (4R)-4-Hydroxy-2-oxoglutarate + L-Glutamate (R05052, EC 2.6.1.1). Catalysed by aspartate aminotransferase: MSBR2_1305, MSBR2_2390.
  Glyoxylate <=> Glycolate. Glycolate + Acceptor <=> Glyoxylate + Reduced acceptor (R00476, EC 1.1.99.14). Catalysed by glycolate dehydrogenase FAD-linked subunit: MSBR2_0045.
  Acetate <=> Acetyl-CoA. ATP + Acetate + CoA <=> ADP + Acetyl-CoA + Orthophosphate (R00229, EC 6.2.1.13). Catalysed by acetate---CoA ligase (ADP-forming) subunit alpha: MSBR2_1478; acetate---CoA ligase (ADP-forming) subunit beta: MSBR2_2501.
  Acetate <=> Acetyl adenylate. ATP + Acetate <=> Diphosphate + Acetyl adenylate (R00316, EC 6.2.1.1). Catalysed by acetyl-CoA synthetase: MSBR2_0146.
  Acetyl adenylate <=> Acetyl-CoA. Acetyl adenylate + CoA <=> AMP + Acetyl-CoA (R00236, EC 6.2.1.1). Catalysed by acetyl-CoA synthetase: MSBR2_0146.
  alpha-D-Ribose 1,2-cyclic phosphate 5-phosphate <=> D-Ribose 1,5-bisphosphate. alpha-D-Ribose 1,2-cyclic phosphate 5-phosphate + H2O <=> D-Ribose 1,5-bisphosphate (R10205, EC 3.1.4.55). Catalysed by phosphoribosyl 1,2-cyclic phosphate phosphodiesterase: MSBR2_3055.
  (S)-Lactate <=> (R)-Lactate (R01450, EC 5.1.2.1). Catalysed by lactate racemase: MSBR2_1360, MSBR2_1361, MSBR2_1362.
  Acetyl phosphate <=> Acetate. Acetyl phosphate + H2O <=> Acetate + Orthophosphate (R00317, EC 3.6.1.7). Catalysed by acylphosphatase: MSBR2_0535.
  L-Cysteate <=> 3-Sulfopyruvate. L-Cysteate + 2-Oxoglutarate <=> 3-Sulfopyruvate + L-Glutamate (R02433, EC 2.6.1.1). Catalysed by aspartate aminotransferase: MSBR2_1305, MSBR2_2390.
  3-Sulfinylpyruvate <=> 3-Sulfino-L-alanine. 3-Sulfino-L-alanine + 2-Oxoglutarate <=> 3-Sulfinylpyruvate + L-Glutamate (R02619, EC 2.6.1.1). Catalysed by aspartate aminotransferase: MSBR2_1305, MSBR2_2390.
  L-Cysteine + [Enzyme]-cysteine <=> [Enzyme]-S-sulfanylcysteine. [Enzyme]-cysteine + L-Cysteine <=> [Enzyme]-S-sulfanylcysteine + L-Alanine (R07460, EC 2.8.1.7). Catalysed by cysteine desulfurase: MSBR2_0804, MSBR2_1155, MSBR2_2917.
  3-Sulfino-L-alanine <=> Hypotaurine. 3-Sulfino-L-alanine <=> Hypotaurine + CO2 (R02466, EC 4.1.1.15). Catalysed by glutamate decarboxylase: MSBR2_1078.
  Taurine <=> L-Cysteate. L-Cysteate <=> Taurine + CO2 (R01682, EC 4.1.1.15). Catalysed by glutamate decarboxylase: MSBR2_1078.
  Mercaptopyruvate <=> L-Cysteine. L-Cysteine + 2-Oxoglutarate <=> Mercaptopyruvate + Glutamate (R00896, EC 2.6.1.1). Catalysed by aspartate aminotransferase: MSBR2_1305, MSBR2_2390.
  Phosphoenolpyruvate <=> Pyruvate. Nucleoside triphosphate + Pyruvate <=> NDP + Phosphoenolpyruvate (R02320, EC 2.7.1.40). Catalysed by pyruvate kinase: MSBR2_2739.
  Phosphoenolpyruvate <=> Enolpyruvoyl-2-diphospho-5'-guanosine. Phosphoenolpyruvate + GTP <=> Enolpyruvoyl-2-diphospho-5'-guanosine + Diphosphate (R12646, EC 2.7.7.105). Catalysed by 2-phospho-L-lactate/phosphoenolpyruvate guanylyltransferase: MSBR2_0840.
  Enolpyruvoyl-2-diphospho-5'-guanosine <=> Dehydro coenzyme F420-0. Enolpyruvoyl-2-diphospho-5'-guanosine + 7,8-Didemethyl-8-hydroxy-5-deazariboflavin <=> GMP + Dehydro coenzyme F420-0 (R12648, EC 2.7.8.28). Catalysed by LPPG:FO 2-phospho-L-lactate transferase: MSBR2_1845.
  L-Threonine O-3-phosphate <=> D-1-Aminopropan-2-ol O-phosphate. L-Threonine O-3-phosphate <=> D-1-Aminopropan-2-ol O-phosphate + CO2 (R06530, EC 4.1.1.81). Catalysed by threonine-phosphate decarboxylase: MSBR2_1555.
  D-Glutamate <=> D-Glutamine. D-Glutamine + H2O <=> D-Glutamate + Ammonia (R01579, EC 3.5.1.2). Catalysed by phosphoribosylformylglycinamidine synthase subunit PurQ / glutaminase: MSBR2_1071.
  5'-Methylthioadenosine <=> 5'-S-Methyl-5'-thioinosine. 5'-Methylthioadenosine + H2O <=> 5'-S-Methyl-5'-thioinosine + Ammonia (R09660, EC 3.5.4.31). Catalysed by 5-methylthioadenosine/S-adenosylhomocysteine deaminase: MSBR2_0324.
  5'-S-Methyl-5'-thioinosine <=> S-Methyl-5-thio-D-ribose 1-phosphate. 5'-S-Methyl-5'-thioinosine + Orthophosphate <=> Hypoxanthine + S-Methyl-5-thio-D-ribose 1-phosphate (R09668, EC 2.4.2.44). Catalysed by 5'-methylthioinosine phosphorylase: MSBR2_0563.
  L-Phenylalanine <=> N-Acetyl-L-phenylalanine. Acetyl-CoA + L-Phenylalanine <=> CoA + N-Acetyl-L-phenylalanine (R00693, EC 2.3.1.53). Catalysed by L-phenylalanine/L-methionine N-acetyltransferase: MSBR2_3341.
  L-Phenylalanine <=> 2-Phenylacetamide. L-Phenylalanine + Oxygen <=> 2-Phenylacetamide + CO2 (R00698, EC 1.11.1.21). Catalysed by catalase-peroxidase: MSBR2_1762.
  4-Coumaryl alcohol <=> p-Hydroxyphenyl lignin (R04007, EC 1.11.1.21). Catalysed by catalase-peroxidase: MSBR2_1762.
  Coniferyl alcohol <=> Guaiacyl lignin (R02596, EC 1.11.1.21). Catalysed by catalase-peroxidase: MSBR2_1762.
  Sinapyl alcohol <=> Syringyl lignin (R03919, EC 1.11.1.21). Catalysed by catalase-peroxidase: MSBR2_1762.
  D-Fructose 1,6-bisphosphate <=> 6-Deoxy-5-ketofructose 1-phosphate. Methylglyoxal + D-Fructose 1,6-bisphosphate <=> D-Glyceraldehyde 3-phosphate + 6-Deoxy-5-ketofructose 1-phosphate (R10049, EC 2.2.1.11). Catalysed by fructose-bisphosphate aldolase / 6-deoxy-5-ketofructose 1-phosphate synthase: MSBR2_2738.
  6-Deoxy-5-ketofructose 1-phosphate <=> 2-Amino-3,7-dideoxy-D-threo-hept-6-ulosonic acid. L-Aspartate 4-semialdehyde + 6-Deoxy-5-ketofructose 1-phosphate <=> 2-Amino-3,7-dideoxy-D-threo-hept-6-ulosonic acid + Hydroxypyruvaldehyde phosphate (R08568, EC 2.2.1.10). Catalysed by fructose-bisphosphate aldolase / 2-amino-3,7-dideoxy-D-threo-hept-6-ulosonate synthase: MSBR2_2087, MSBR2_2305.
  2-Amino-3,7-dideoxy-D-threo-hept-6-ulosonic acid <=> 3-Dehydroquinate. 2-Amino-3,7-dideoxy-D-threo-hept-6-ulosonic acid + H2O + NAD+ <=> 3-Dehydroquinate + Ammonia + NADH + H+ (R08569, EC 1.4.1.24). Catalysed by 3-dehydroquinate synthase II: MSBR2_2306.
  Guanosine 3'-diphosphate 5'-triphosphate <=> Guanosine 3',5'-bis(diphosphate). Guanosine 3'-diphosphate 5'-triphosphate + H2O <=> Guanosine 3',5'-bis(diphosphate) + Orthophosphate (R03409, EC 3.6.1.11, 3.6.1.40). Catalysed by exopolyphosphatase / guanosine-5'-triphosphate,3'-diphosphate pyrophosphatase: MSBR2_3407.
  GDP <=> GTP. GTP + Pyruvate <=> GDP + Phosphoenolpyruvate (R00430, EC 2.7.1.40). Catalysed by pyruvate kinase: MSBR2_2739.
  GTP <=> 3',5'-Cyclic GMP. GTP <=> 3',5'-Cyclic GMP + Diphosphate (R00434, EC 4.6.1.1). Catalysed by adenylate cyclase, class 2: MSBR2_3073.
  3',5'-Cyclic GMP <=> GMP. 3',5'-Cyclic GMP + H2O <=> GMP (R01234, EC 3.1.4.17). Catalysed by 3',5'-cyclic-nucleotide phosphodiesterase: MSBR2_2587.
  GMP <=> Guanosine. ATP + Guanosine <=> ADP + GMP (R01228, EC 2.7.1.73). Catalysed by nucleoside kinase: MSBR2_0971.
  Xanthosine 5'-phosphate <=> Xanthosine. Xanthosine 5'-phosphate + H2O <=> Xanthosine + Orthophosphate (R02719, EC 3.1.3.5). Catalysed by 5'-nucleotidase: MSBR2_0491; 5'/3'-nucleotidase: MSBR2_3387.
  dGTP <=> dGMP. dGTP + H2O <=> dGMP + Diphosphate (R01855, EC 3.6.1.-). Catalysed by XTP/dITP diphosphohydrolase: MSBR2_2633.
  Deoxyguanosine <=> dGMP. dGMP + H2O <=> Deoxyguanosine + Orthophosphate (R01968, EC 3.1.3.5). Catalysed by 5'-nucleotidase: MSBR2_0491; 5'/3'-nucleotidase: MSBR2_3387.
  GTP <=> 7,8-Dihydroneopterin 2',3'-cyclic phosphate. GTP + H2O <=> 7,8-Dihydroneopterin 2',3'-cyclic phosphate + Formate + Diphosphate (R10348, EC 3.5.4.39). Catalysed by GTP cyclohydrolase IV: MSBR2_3338.
  GTP <=> dGTP. GTP + Formate <=> dGTP + CO2 + H2O (R11633, EC 1.1.98.6). Catalysed by ribonucleoside-triphosphate reductase (formate): MSBR2_3418.
  Tetrahydrofolate <=> 10-Formyltetrahydrofolate. L-Methionyl-tRNA + 10-Formyltetrahydrofolate <=> Tetrahydrofolate + N-Formylmethionyl-tRNA (R03940, EC 2.1.2.9). Catalysed by methionyl-tRNA formyltransferase: MSBR2_2300.
  Tetrahydrofolate <=> 5,10-Methenyltetrahydrofolate. 5'-Phosphoribosylglycinamide + 5,10-Methenyltetrahydrofolate + H2O <=> 5'-Phosphoribosyl-N-formylglycinamide + Tetrahydrofolate (R04326, EC 2.1.2.2). Catalysed by phosphoribosylglycinamide formyltransferase 1: MSBR2_1403.
  L-Methionine <=> Methanethiol. O-Acetyl-L-homoserine + Methanethiol <=> L-Methionine + Acetate (R00651, EC 2.5.1.49). Catalysed by O-acetylhomoserine (thiol)-lyase: MSBR2_1152.
  AMP <=> Adenine. AMP + Diphosphate <=> Adenine + 5-Phospho-alpha-D-ribose 1-diphosphate (R00190, EC 2.4.2.7). Catalysed by adenine phosphoribosyltransferase: MSBR2_2866.
  ATP <=> 3',5'-Cyclic AMP. ATP <=> 3',5'-Cyclic AMP + Diphosphate (R00089, EC 4.6.1.1). Catalysed by adenylate cyclase, class 2: MSBR2_3073.
  3',5'-Cyclic AMP <=> AMP. 3',5'-Cyclic AMP + H2O <=> AMP (R00191, EC 3.1.4.17, 3.1.4.53). Catalysed by 3',5'-cyclic-AMP phosphodiesterase: MSBR2_0243; 3',5'-cyclic-nucleotide phosphodiesterase: MSBR2_2587.
  dATP <=> dADP. dATP + Pyruvate <=> dADP + Phosphoenolpyruvate (R01138, EC 2.7.1.40). Catalysed by pyruvate kinase: MSBR2_2739.
  dADP <=> dAMP. ATP + dAMP <=> ADP + dADP (R01547, EC 2.7.4.3). Catalysed by adenylate kinase: MSBR2_2553; adenylate kinase: MSBR2_2651.
  dAMP <=> Deoxyadenosine. dAMP + H2O <=> Deoxyadenosine + Orthophosphate (R02088, EC 3.1.3.5). Catalysed by 5'-nucleotidase: MSBR2_0491; 5'/3'-nucleotidase: MSBR2_3387.
  ATP <=> dATP. ATP + Formate <=> dATP + CO2 + H2O (R11634, EC 1.1.98.6). Catalysed by ribonucleoside-triphosphate reductase (formate): MSBR2_3418.
  Sulfite <=> Hydrogen sulfide. Sulfite + 3 NADH + 3 H+ <=> Hydrogen sulfide + 3 NAD+ + 3 H2O (R10146). Catalysed by anaerobic sulfite reductase subunit C: MSBR2_0323.
  Methanethiol <=> 2-(Methylthio)ethanesulfonate. Methanethiol + Coenzyme M <=> 2-(Methylthio)ethanesulfonate + Hydrogen sulfide (R09997, EC 2.1.1.251). Catalysed by methylthiol:coenzyme M methyltransferase: MSBR2_0865; methylated-thiol--corrinoid protein: MSBR2_0864, MSBR2_0866.
  L-Methionine <=> Methanethiol. L-Methionine + H2O <=> Methanethiol + Ammonia + 2-Oxobutanoate (R00654, EC 4.4.1.11). Catalysed by methionine-gamma-lyase: MSBR2_1226.
  Cob(I)yrinate a,c diamide <=> Adenosyl cobyrinate a,c diamide. Cob(I)yrinate a,c diamide + ATP <=> Adenosyl cobyrinate a,c diamide + Triphosphate (R05220, EC 2.5.1.17). Catalysed by cob(I)alamin adenosyltransferase: MSBR2_2183.
  1-(5'-Phosphoribosyl)-5-amino-4-imidazolecarboxamide <=> 5-Amino-4-imidazolecarboxyamide. 1-(5'-Phosphoribosyl)-5-amino-4-imidazolecarboxamide + Diphosphate <=> 5-Amino-4-imidazolecarboxyamide + 5-Phospho-alpha-D-ribose 1-diphosphate (R04378, EC 2.4.2.7). Catalysed by adenine phosphoribosyltransferase: MSBR2_2866.
  IMP <=> Inosine. ATP + Inosine <=> ADP + IMP (R01131, EC 2.7.1.73). Catalysed by nucleoside kinase: MSBR2_0971.
  Hypoxanthine <=> Adenine. Adenine + H2O <=> Hypoxanthine + Ammonia (R01244, EC 3.5.4.2). Catalysed by adenine deaminase: MSBR2_0512.

The pathway described above: Metabolic pathways - Methanosarcina barkeri 227
KEGG pathway mbar01100
